A KEGG organism pathway
Organism: Wolbachia endosymbiont of Cruorifilaria tuberocauda (Prokaryotes > Bacteria > Alphaproteobacteria > Wolbachia)
The steps and any description are KEGG's general ones. This genome's genes are matched to them by orthology.

Genes:
- dnaQ (GOY13_02330): DNA polymerase III subunit epsilon [K02342; EC 2.7.7.7]
- dnaE (GOY13_02275): DNA polymerase III subunit alpha [K02337; EC 2.7.7.7]
- dnaX (GOY13_02605): DNA polymerase III subunit gamma/tau [K02343; EC 2.7.7.7]
- GOY13_00720: DNA polymerase III subunit delta' [K02341; EC 2.7.7.7]
- GOY13_02135: DNA polymerase III subunit delta [K02340; EC 2.7.7.7]
- GOY13_00750: DNA polymerase III subunit beta [K02338; EC 2.7.7.7]
- GOY13_01935: replicative DNA helicase [K02314; EC 5.6.2.3]
- dnaG (GOY13_01950): DNA primase [K02316; EC 2.7.7.101]
- ssb (GOY13_02920): single-stranded DNA-binding protein [K03111]
- rnhA (GOY13_02025): ribonuclease HI [K03469; EC 3.1.26.4]
- GOY13_00730: ribonuclease HII [K03470; EC 3.1.26.4]
- ligA (GOY13_01650): NAD-dependent DNA ligase LigA [K01972; EC 6.5.1.2]

The pathway described above: DNA replication - Wolbachia endosymbiont of Cruorifilaria tuberocauda
KEGG pathway wet03030
Class: Genetic Information Processing > Replication and repair

A complex network of interacting proteins and enzymes is required for DNA replication. Generally, DNA replication follows a multistep enzymatic pathway. At the DNA replication fork, a DNA helicase (DnaB or MCM complex) precedes the DNA synthetic machinery and unwinds the duplex parental DNA in cooperation with the SSB or RPA. On the leading strand, replication occurs continuously in a 5 to 3 direction, whereas on the lagging strand, DNA replication occurs discontinuously by synthesis and joining of short Okazaki fragments. In prokaryotes, the leading strand replication apparatus consists of a DNA polymerase (pol III core), a sliding clamp (beta), and a clamp loader (gamma delta complex). The DNA primase (DnaG) is needed to form RNA primers. Normally, during replication of the lagging-strand DNA template, an RNA primer is removed either by an RNase H or by the 5 to 3 exonuclease activity of DNA pol I, and the DNA ligase joins the Okazaki fragments. In eukaryotes, three DNA polymerases (alpha, delta, and epsilon) have been identified. DNA primase forms a permanent complex with DNA polymerase alpha. PCNA and RFC function as a clamp and a clamp loader. FEN 1 and RNase H1 remove the RNA from the Okazaki fragments and DNA ligase I joins the DNA.
